Pathway: Glutathione metabolism - Candidatus Pantoea carbekii
KEGG pathway hhs00480
Organism: Candidatus Pantoea carbekii (Prokaryotes > Bacteria > Enterobacteria > Pantoea)
Genes are placed on KEGG's reference pathway by orthology. The organism may not use every step.
Class: Metabolism > Metabolism of other amino acids

Glutathione biosynthesis, glutamate => glutathione (module M00118, complete in this genome):
1. L-Glutamate => gamma-L-Glutamyl-L-cysteine. ATP + L-Glutamate + L-Cysteine <=> ADP + Orthophosphate + gamma-L-Glutamyl-L-cysteine (R00894, EC 6.3.2.2). Catalysed by glutamate---cysteine ligase: gshA (HHS_01850).
2. gamma-L-Glutamyl-L-cysteine => Glutathione. ATP + gamma-L-Glutamyl-L-cysteine + Glycine <=> ADP + Orthophosphate + Glutathione (R00497, EC 6.3.2.3). Catalysed by glutathione synthase: gshB (HHS_03300).

Further reactions:
* Cys-Gly => Glycine + L-Cysteine. Cys-Gly + H2O <=> L-Cysteine + Glycine (R00899, EC 3.4.11.1). Catalysed by leucyl aminopeptidase: HHS_05220.
* R-S-Cysteinylglycine => S-Substituted L-cysteine + Glycine. R-S-Cysteinylglycine + H2O <=> S-Substituted L-cysteine + Glycine (R04951, EC 3.4.11.1). Catalysed by leucyl aminopeptidase: HHS_05220.
* NADP+ => NADPH. Isocitrate + NADP+ <=> 2-Oxoglutarate + CO2 + NADPH + H+ (R00267, EC 1.1.1.42). Catalysed by isocitrate dehydrogenase: icd (HHS_06690).
* NADP+ => NADPH. 6-Phospho-D-gluconate + NADP+ <=> D-Ribulose 5-phosphate + CO2 + NADPH + H+ (R01528, EC 1.1.1.44). Catalysed by 6-phosphogluconate dehydrogenase: gnd (HHS_05700).
* NADP+ => NADPH. beta-D-Glucose 6-phosphate + NADP+ <=> D-Glucono-1,5-lactone 6-phosphate + NADPH + H+ (R02736, EC 1.1.1.363, 1.1.1.49). Catalysed by glucose-6-phosphate 1-dehydrogenase: zwf (HHS_05990).

Modules complete in this genome:
* Glutathione biosynthesis, glutamate => glutathione (M00118)
